Methylglyoxal Metabolism in Lactiplantibacillus plantarum WCFS1
Subsystem of CA1 (SystemsBioinformatics/pub-data), a genome-scale metabolic model of Lactiplantibacillus plantarum WCFS1. It holds 3 reactions and 3 genes.
The model file names no subsystems; reactions are grouped by the subsystem or pathway that their identifiers have in BiGG, VMH, KEGG or MetaCyc, so a group may be only a fragment of its pathway.

1. Methylglyoxal synthase, EC 4.2.3.3
   Dihydroxyacetone phosphate => Phosphate + Methylglyoxal  (cytosol)
   Genes: none (spontaneous)
   Note: RHEA: 17937;17938;17939;17940
BioCyc: META:METHGLYSYN-RXN
MetaNetX (MNX) Equation: MNXR3520
KEGG Reaction: R01016

2. Aldose reductase (methylglyoxal), EC 1.1.1.-
   H+ + Nicotinamide adenine dinucleotide phosphate - reduced + Methylglyoxal => Nicotinamide adenine dinucleotide phosphate + Acetol  (cytosol)
   Genes: lp_0221 or lp_3489
   Note: RHEA: 27986;27987;27988;27989
BioCyc: META:RXN0-4281
MetaNetX (MNX) Equation: MNXR683
KEGG Reaction: R02528

3. L-Lactaldehyde:NADP+ 1-oxidoreductase, EC 1.2.1.49
   H+ + Nicotinamide adenine dinucleotide phosphate - reduced + Methylglyoxal => Nicotinamide adenine dinucleotide phosphate + L-Lactaldehyde  (cytosol)
   Genes: lp_3098
   Note: RHEA: 21748;21749;21750;21751
BioCyc: META:1.1.1.283-RXN
MetaNetX (MNX) Equation: MNXR8601
KEGG Reaction: R02260